Reactions with no subsystem in Saccharomyces cerevisiae S288C (part 69 of 120)
Subsystem of modelSCE_hLF (edkerk/pcSecYeastSpecies), a genome-scale metabolic model of Saccharomyces cerevisiae S288C. It holds 21266 reactions and 874 genes.

15423. YHR096C_Post_translation_PSTA_sec_Ssa1_Ydj1_Snl1_complex
   H2O + ATP + YHR096C_translocate_1 => H+ + phosphate + ADP + YHR096C_translocate_2  (cytoplasm)

15424. YHR096C_Post_translation_PSTA_sec_SEC61SEC63C_complex
   YHR096C_translocate_2 => YHR096C_translocate_3  (cytoplasm)

15425. YHR096C_ERNG_NG_OSTC_complex ER N-glycosylation
   2 Glucose(3)Mannose(9)GlucoseNAc(2)-PP-dolichol + YHR096C => 2 dolichyl phosphate + YHR096C_G3M9  (endoplasmic reticulum)

15426. YHR096C_ERNG_FLI_NG_Cwh41p_complex ER Glycan trimming I
   2 H2O + YHR096C_G3M9 => 2 D-glucose + YHR096C_G2M9  (endoplasmic reticulum)

15427. YHR096C_ERNG_FLII_NG_Rot2p_complex ER Glycan trimming II
   2 H2O + YHR096C_G2M9 => 2 D-glucose + YHR096C_G1M9  (endoplasmic reticulum)

15428. YHR096C_ERNG_FLIII_NG_Rot2p_complex ER Glycan trimming III
   2 H2O + YHR096C_G1M9 => 2 D-glucose + YHR096C_M9  (endoplasmic reticulum)

15429. YHR096C_ERNG_FLIV_NG_Mns1p_complex ER demanosylation I
   2 H2O + YHR096C_M9 => 2 D-mannose + YHR096C_M8  (endoplasmic reticulum)

15430. YHR096C_M8_COPII_TransM_ERGL1B_sec_Sec12p_Sar1p_Sec23p_Sec24p_Bet1p_Bos1p_complex Pre budding complex forming for soluble proteins
   H2O + GTP + YHR096C_M8 => H+ + phosphate + GDP + YHR096C_M8_COP_coated  (endoplasmic reticulum)

15431. YHR096C M9 ERAD misfold sec Kar2p complex
   15 H2O + 15 ATP + YHR096C_M9 => 15 H+ + 15 phosphate + 15 ADP + YHR096C_M9_misf  (endoplasmic reticulum)

15432. YHR096C M9 ERAD2B
   YHR096C_M9_misf => YHR096C_M9_misf_G1  (endoplasmic reticulum)

15433. YHR096C_M9_ER demanosylation_s_ERAD3A_sec_Mns1p_complex
   2 H2O + YHR096C_M9_misf_G1 => 2 D-mannose + YHR096C_M9_misf_G2  (endoplasmic reticulum)

15434. YHR096C_M9_ERNG_FL_NG_Htm1p_Pdi1P complex ER demanosylation
   2 H2O + YHR096C_M9_misf_G2 => 2 D-mannose + YHR096C_M9_misf_G3  (endoplasmic reticulum)

15435. YHR096C M9 GPImisfoldII
   YHR096C_M9_misf_G3 => YHR096C_M9_misf_G4  (endoplasmic reticulum)

15436. YHR096C_M9_Survaliancecplx formation of misfoled protein_Yos9p_Hrd3p_Hrd1p_Usa1p_Der1p
   YHR096C_M9_misf_G4 => YHR096C_M9_misf_G5  (endoplasmic reticulum)

15437. YHR096C M9 cycle accumulation
   YHR096C_M9_misf => YHR096C_M9_misf2  (endoplasmic reticulum)

15438. YHR096C M9 cycle accumulation sec acc kar2p complex
   150 H2O + 150 ATP + YHR096C_M9_misf2 => 150 H+ + 150 phosphate + 150 ADP + YHR096C_M9_misfolding_acc  (endoplasmic reticulum)

15439. YHR104W folding into c
   YHR104W_peptide => YHR104W_folding  (cytoplasm)

15440. YHR104W Misfolding
   YHR104W_folding => YHR104W_misfolding  (cytoplasm)

15441. YHR104W Misfolding
   YHR104W_misfolding => YHR104W_subunit  (cytoplasm)

15442. r_YHR104W_subunit_degradation
   425 H2O + 425 ATP + YHR104W_subunit => 425 H+ + 425 phosphate + 22 L-glutamate + 5 L-methionine + 17 L-alanine + 12 L-glutamine + 425 ADP + 19 L-aspartate + 22 L-glycine + 10 L-arginine + 13 L-asparagine + 18 L-serine + 6 L-cysteine + 11 L-histidine + 24 L-isoleucine + 15 L-proline + 16 L-threonine + 5 L-tryptophan + 12 L-tyrosine + 36 L-leucine + 29 L-lysine + 16 L-phenylalanine + 20 L-valine  (cytoplasm)

15443. YHR106W_Post_translation_PSTA_sec_RAC_complex
   YHR106W_peptide => YHR106W_translocate_1  (cytoplasm)

15444. YHR106W_Post_translation_PSTA_sec_Ssa1_Ydj1_Snl1_complex
   H2O + ATP + YHR106W_translocate_1 => H+ + phosphate + ADP + YHR106W_translocate_2  (cytoplasm)

15445. YHR106W_Post_translation_PSTA_sec_SEC61SEC63C_complex
   YHR106W_translocate_2 => YHR106W_translocate_3  (cytoplasm)

15446. YHR109W folding into c
   YHR109W_peptide => YHR109W_folding  (cytoplasm)

15447. YHR109W Misfolding
   YHR109W_folding => YHR109W_misfolding  (cytoplasm)

15448. YHR109W Misfolding
   YHR109W_misfolding => YHR109W_subunit  (cytoplasm)

15449. r_YHR109W_subunit_degradation
   760 H2O + 760 ATP + YHR109W_subunit => 760 H+ + 760 phosphate + 48 L-glutamate + 12 L-methionine + 25 L-alanine + 18 L-glutamine + 760 ADP + 44 L-aspartate + 12 L-glycine + 28 L-arginine + 30 L-asparagine + 48 L-serine + 8 L-cysteine + 13 L-histidine + 46 L-isoleucine + 29 L-proline + 38 L-threonine + 5 L-tryptophan + 23 L-tyrosine + 59 L-leucine + 33 L-lysine + 44 L-phenylalanine + 23 L-valine  (cytoplasm)

15450. YHR116W folding into c
   YHR116W_peptide => YHR116W_folding  (cytoplasm)

15451. YHR116W Misfolding
   YHR116W_folding => YHR116W_misfolding  (cytoplasm)

15452. YHR116W Misfolding
   YHR116W_misfolding => YHR116W_subunit  (cytoplasm)

15453. r_YHR116W_subunit_degradation
   196 H2O + 196 ATP + YHR116W_subunit => 196 H+ + 196 phosphate + 8 L-glutamate + 4 L-methionine + 6 L-alanine + 9 L-glutamine + 196 ADP + 12 L-aspartate + 3 L-glycine + 10 L-arginine + 12 L-asparagine + 23 L-serine + 4 L-cysteine + L-isoleucine + 12 L-proline + 13 L-threonine + 2 L-tryptophan + 9 L-tyrosine + 5 L-leucine + 11 L-lysine + 4 L-phenylalanine + 4 L-valine  (cytoplasm)

15454. YHR123W_Post_translation_PSTA_sec_RAC_complex
   YHR123W_peptide => YHR123W_translocate_1  (cytoplasm)

15455. YHR123W_Post_translation_PSTA_sec_Ssa1_Ydj1_Snl1_complex
   H2O + ATP + YHR123W_translocate_1 => H+ + phosphate + ADP + YHR123W_translocate_2  (cytoplasm)

15456. YHR123W_Post_translation_PSTA_sec_SEC61SEC63C_complex
   YHR123W_translocate_2 => YHR123W_translocate_3  (cytoplasm)

15457. YHR128W folding into c
   YHR128W_peptide => YHR128W_folding  (cytoplasm)

15458. YHR128W Misfolding
   YHR128W_folding => YHR128W_misfolding  (cytoplasm)

15459. YHR128W Misfolding
   YHR128W_misfolding => YHR128W_subunit  (cytoplasm)

15460. r_YHR128W_subunit_degradation
   280 H2O + 280 ATP + YHR128W_subunit => 280 H+ + 280 phosphate + 19 L-glutamate + 6 L-methionine + 8 L-alanine + 6 L-glutamine + 280 ADP + 11 L-aspartate + 17 L-glycine + 15 L-arginine + 9 L-asparagine + 10 L-serine + 5 L-cysteine + 2 L-histidine + 18 L-isoleucine + 10 L-proline + 10 L-threonine + 10 L-tyrosine + 24 L-leucine + 12 L-lysine + 10 L-phenylalanine + 15 L-valine  (cytoplasm)

15461. YHR137W folding into c
   YHR137W_peptide => YHR137W_folding  (cytoplasm)

15462. YHR137W Misfolding
   YHR137W_folding => YHR137W_misfolding  (cytoplasm)

15463. YHR137W Misfolding
   YHR137W_misfolding => YHR137W_subunit  (cytoplasm)

15464. r_YHR137W_subunit_degradation
   666 H2O + 666 ATP + YHR137W_subunit => 666 H+ + 666 phosphate + 29 L-glutamate + 18 L-methionine + 30 L-alanine + 18 L-glutamine + 666 ADP + 36 L-aspartate + 23 L-glycine + 22 L-arginine + 27 L-asparagine + 46 L-serine + 2 L-cysteine + 6 L-histidine + 34 L-isoleucine + 29 L-proline + 31 L-threonine + 8 L-tryptophan + 20 L-tyrosine + 47 L-leucine + 33 L-lysine + 32 L-phenylalanine + 23 L-valine  (cytoplasm)

15465. YHR144C folding into c
   YHR144C_peptide => YHR144C_folding  (cytoplasm)

15466. YHR144C Misfolding
   YHR144C_folding => YHR144C_misfolding  (cytoplasm)

15467. YHR144C Misfolding
   YHR144C_misfolding => YHR144C_subunit  (cytoplasm)

15468. r_YHR144C_subunit_degradation
   405 H2O + 405 ATP + YHR144C_subunit => 405 H+ + 405 phosphate + 22 L-glutamate + 9 L-methionine + 15 L-alanine + 12 L-glutamine + 405 ADP + 16 L-aspartate + 15 L-glycine + 23 L-arginine + 17 L-asparagine + 19 L-serine + 14 L-cysteine + 9 L-histidine + 20 L-isoleucine + 10 L-proline + 20 L-threonine + L-tryptophan + 8 L-tyrosine + 32 L-leucine + 18 L-lysine + 13 L-phenylalanine + 20 L-valine  (cytoplasm)

15469. YHR163W folding into c
   YHR163W_peptide => YHR163W_folding  (cytoplasm)

15470. YHR163W Misfolding
   YHR163W_folding => YHR163W_misfolding  (cytoplasm)

15471. YHR163W Misfolding
   YHR163W_misfolding => YHR163W_subunit  (cytoplasm)

15472. r_YHR163W_subunit_degradation
   323 H2O + 323 ATP + YHR163W_subunit => 323 H+ + 323 phosphate + 17 L-glutamate + 4 L-methionine + 16 L-alanine + 10 L-glutamine + 323 ADP + 17 L-aspartate + 13 L-glycine + 8 L-arginine + 9 L-asparagine + 24 L-serine + 4 L-cysteine + 5 L-histidine + 10 L-isoleucine + 12 L-proline + 14 L-threonine + 4 L-tryptophan + 6 L-tyrosine + 25 L-leucine + 19 L-lysine + 13 L-phenylalanine + 20 L-valine  (cytoplasm)

15473. YHR174W folding into c
   YHR174W_peptide => YHR174W_folding  (cytoplasm)

15474. YHR174W Misfolding
   YHR174W_folding => YHR174W_misfolding  (cytoplasm)

15475. YHR174W Misfolding
   YHR174W_misfolding => YHR174W_subunit  (cytoplasm)

15476. r_YHR174W_subunit_degradation
   568 H2O + 568 ATP + YHR174W_subunit => 568 H+ + 568 phosphate + 28 L-glutamate + 11 L-methionine + 58 L-alanine + 9 L-glutamine + 568 ADP + 30 L-aspartate + 35 L-glycine + 14 L-arginine + 21 L-asparagine + 30 L-serine + L-cysteine + 10 L-histidine + 20 L-isoleucine + 13 L-proline + 20 L-threonine + 5 L-tryptophan + 10 L-tyrosine + 38 L-leucine + 35 L-lysine + 15 L-phenylalanine + 35 L-valine  (cytoplasm)

15477. YHR183W folding into c
   YHR183W_peptide => YHR183W_folding  (cytoplasm)

15478. YHR183W Misfolding
   YHR183W_folding => YHR183W_misfolding  (cytoplasm)

15479. YHR183W Misfolding
   YHR183W_misfolding => YHR183W_subunit  (cytoplasm)

15480. r_YHR183W_subunit_degradation
   635 H2O + 635 ATP + YHR183W_subunit => 635 H+ + 635 phosphate + 27 L-glutamate + 12 L-methionine + 47 L-alanine + 14 L-glutamine + 635 ADP + 31 L-aspartate + 47 L-glycine + 21 L-arginine + 21 L-asparagine + 30 L-serine + 7 L-cysteine + 9 L-histidine + 36 L-isoleucine + 21 L-proline + 19 L-threonine + 8 L-tryptophan + 15 L-tyrosine + 42 L-leucine + 33 L-lysine + 22 L-phenylalanine + 28 L-valine  (cytoplasm)

15481. YHR190W_Post_translation_PSTA_sec_RAC_complex
   YHR190W_peptide => YHR190W_translocate_1  (cytoplasm)

15482. YHR190W_Post_translation_PSTA_sec_Ssa1_Ydj1_Snl1_complex
   H2O + ATP + YHR190W_translocate_1 => H+ + phosphate + ADP + YHR190W_translocate_2  (cytoplasm)

15483. YHR190W_Post_translation_PSTA_sec_SEC61SEC63C_complex
   YHR190W_translocate_2 => YHR190W_translocate_3  (cytoplasm)

15484. YHR201C folding into c
   YHR201C_peptide => YHR201C_folding  (cytoplasm)

15485. YHR201C Misfolding
   YHR201C_folding => YHR201C_misfolding  (cytoplasm)

15486. YHR201C Misfolding
   YHR201C_misfolding => YHR201C_subunit  (cytoplasm)

15487. r_YHR201C_subunit_degradation
   516 H2O + 516 ATP + YHR201C_subunit => 516 H+ + 516 phosphate + 34 L-glutamate + 9 L-methionine + 18 L-alanine + 15 L-glutamine + 516 ADP + 26 L-aspartate + 24 L-glycine + 19 L-arginine + 22 L-asparagine + 35 L-serine + 5 L-cysteine + 7 L-histidine + 27 L-isoleucine + 9 L-proline + 9 L-threonine + 3 L-tryptophan + 14 L-tyrosine + 43 L-leucine + 32 L-lysine + 15 L-phenylalanine + 32 L-valine  (cytoplasm)

15488. YHR215W signal peptide recognition
   YHR215W_peptide => YHR215W_translocate_1  (cytoplasm)

15489. YHR215W signal peptide recognition
   YHR215W_translocate_1 => YHR215W_translocate_2  (cytoplasm)

15490. Biding of YHR215W-SRPC-SRC to the translocator SEC61C SRCPC and SRC dissociation
   2 H2O + 2 GTP + YHR215W_translocate_2 => H+ + 2 phosphate + 2 GDP + YHR215W_translocate_3  (cytoplasm)

15491. Biding of YHR215W-SRPC-SRC to the translocator SEC61C alternative SRCPC and SRC dissociation
   2 H2O + 2 GTP + YHR215W_translocate_2 => H+ + 2 phosphate + 2 GDP + YHR215W_translocate_3  (cytoplasm)

15492. YHR215W_ERNG_NG_OSTC_complex ER N-glycosylation
   10 Glucose(3)Mannose(9)GlucoseNAc(2)-PP-dolichol + YHR215W => 10 dolichyl phosphate + YHR215W_G3M9  (endoplasmic reticulum)

15493. YHR215W_ERNG_FLI_NG_Cwh41p_complex ER Glycan trimming I
   10 H2O + YHR215W_G3M9 => 10 D-glucose + YHR215W_G2M9  (endoplasmic reticulum)

15494. YHR215W_ERNG_FLII_NG_Rot2p_complex ER Glycan trimming II
   10 H2O + YHR215W_G2M9 => 10 D-glucose + YHR215W_G1M9  (endoplasmic reticulum)

15495. YHR215W_ERNG_FLIII_NG_Rot2p_complex ER Glycan trimming III
   10 H2O + YHR215W_G1M9 => 10 D-glucose + YHR215W_M9  (endoplasmic reticulum)

15496. YHR215W_ERNG_FLIV_NG_Mns1p_complex ER demanosylation I
   10 H2O + YHR215W_M9 => 10 D-mannose + YHR215W_M8  (endoplasmic reticulum)

15497. YHR215W_M8_s_COPII_normal_ERGL1A_sec_Sec12p_Sar1p_Sec23p_Sec24p_Erv29p_Bet1p_Bos1p_complex Pre budding complex forming for soluble proteins
   H2O + GTP + YHR215W_M8 => H+ + phosphate + GDP + YHR215W_M8_COP_coated  (endoplasmic reticulum)

15498. YHR215W M9 ERAD misfold sec Kar2p complex
   12 H2O + 12 ATP + YHR215W_M9 => 12 H+ + 12 phosphate + 12 ADP + YHR215W_M9_misf  (endoplasmic reticulum)

15499. YHR215W M9 ERAD2B
   YHR215W_M9_misf => YHR215W_M9_misf_G1  (endoplasmic reticulum)

15500. YHR215W_M9_ER demanosylation_s_ERAD3A_sec_Mns1p_complex
   10 H2O + YHR215W_M9_misf_G1 => 10 D-mannose + YHR215W_M9_misf_G2  (endoplasmic reticulum)

15501. YHR215W_M9_ERNG_FL_NG_Htm1p_Pdi1P complex ER demanosylation
   10 H2O + YHR215W_M9_misf_G2 => 10 D-mannose + YHR215W_M9_misf_G3  (endoplasmic reticulum)

15502. YHR215W M9 GPImisfoldII
   YHR215W_M9_misf_G3 => YHR215W_M9_misf_G4  (endoplasmic reticulum)

15503. YHR215W_M9_Survaliancecplx formation of misfoled protein_Yos9p_Hrd3p_Hrd1p_Usa1p_Der1p
   YHR215W_M9_misf_G4 => YHR215W_M9_misf_G5  (endoplasmic reticulum)

15504. YHR215W M9 cycle accumulation
   YHR215W_M9_misf => YHR215W_M9_misf2  (endoplasmic reticulum)

15505. YHR215W M9 cycle accumulation sec acc kar2p complex
   120 H2O + 120 ATP + YHR215W_M9_misf2 => 120 H+ + 120 phosphate + 120 ADP + YHR215W_M9_misfolding_acc  (endoplasmic reticulum)

15506. YHR216W folding into c
   YHR216W_peptide => YHR216W_folding  (cytoplasm)

15507. YHR216W Misfolding
   YHR216W_folding => YHR216W_misfolding  (cytoplasm)

15508. YHR216W Misfolding
   YHR216W_misfolding => YHR216W_subunit  (cytoplasm)

15509. r_YHR216W_subunit_degradation
   679 H2O + 679 ATP + YHR216W_subunit => 679 H+ + 679 phosphate + 25 L-glutamate + 21 L-methionine + 36 L-alanine + 21 L-glutamine + 679 ADP + 26 L-aspartate + 53 L-glycine + 23 L-arginine + 29 L-asparagine + 39 L-serine + 8 L-cysteine + 7 L-histidine + 29 L-isoleucine + 16 L-proline + 35 L-threonine + L-tryptophan + 13 L-tyrosine + 50 L-leucine + 34 L-lysine + 18 L-phenylalanine + 40 L-valine  (cytoplasm)

15510. YIL002C folding into c
   YIL002C_peptide => YIL002C_folding  (cytoplasm)

15511. YIL002C Misfolding
   YIL002C_folding => YIL002C_misfolding  (cytoplasm)

15512. YIL002C Misfolding
   YIL002C_misfolding => YIL002C_subunit  (cytoplasm)

15513. r_YIL002C_subunit_degradation
   1229 H2O + 1229 ATP + YIL002C_subunit => 1229 H+ + 1229 phosphate + 67 L-glutamate + 14 L-methionine + 38 L-alanine + 28 L-glutamine + 1229 ADP + 62 L-aspartate + 51 L-glycine + 44 L-arginine + 39 L-asparagine + 86 L-serine + 10 L-cysteine + 18 L-histidine + 75 L-isoleucine + 38 L-proline + 49 L-threonine + 13 L-tryptophan + 45 L-tyrosine + 84 L-leucine + 78 L-lysine + 48 L-phenylalanine + 60 L-valine  (cytoplasm)

15514. YIL009W_Post_translation_PSTA_sec_RAC_complex
   YIL009W_peptide => YIL009W_translocate_1  (cytoplasm)

15515. YIL009W_Post_translation_PSTA_sec_Ssa1_Ydj1_Snl1_complex
   H2O + ATP + YIL009W_translocate_1 => H+ + phosphate + ADP + YIL009W_translocate_2  (cytoplasm)

15516. YIL009W_Post_translation_PSTA_sec_SEC61SEC63C_complex
   YIL009W_translocate_2 => YIL009W_translocate_3  (cytoplasm)

15517. YIL010W_Post_translation_PSTA_sec_RAC_complex
   YIL010W_peptide => YIL010W_translocate_1  (cytoplasm)

15518. YIL010W_Post_translation_PSTA_sec_Ssa1_Ydj1_Snl1_complex
   H2O + ATP + YIL010W_translocate_1 => H+ + phosphate + ADP + YIL010W_translocate_2  (cytoplasm)

15519. YIL010W_Post_translation_PSTA_sec_SEC61SEC63C_complex
   YIL010W_translocate_2 => YIL010W_translocate_3  (cytoplasm)

15520. YIL013C_Post_translation_PSTA_sec_RAC_complex
   YIL013C_peptide => YIL013C_translocate_1  (cytoplasm)

15521. YIL013C_Post_translation_PSTA_sec_Ssa1_Ydj1_Snl1_complex
   H2O + ATP + YIL013C_translocate_1 => H+ + phosphate + ADP + YIL013C_translocate_2  (cytoplasm)

15522. YIL013C_Post_translation_PSTA_sec_SEC61SEC63C_complex
   YIL013C_translocate_2 => YIL013C_translocate_3  (cytoplasm)

15523. YIL013C_ERNG_NG_OSTC_complex ER N-glycosylation
   4 Glucose(3)Mannose(9)GlucoseNAc(2)-PP-dolichol + YIL013C => 4 dolichyl phosphate + YIL013C_G3M9  (endoplasmic reticulum)

15524. YIL013C_ERNG_FLI_NG_Cwh41p_complex ER Glycan trimming I
   4 H2O + YIL013C_G3M9 => 4 D-glucose + YIL013C_G2M9  (endoplasmic reticulum)

15525. YIL013C_ERNG_FLII_NG_Rot2p_complex ER Glycan trimming II
   4 H2O + YIL013C_G2M9 => 4 D-glucose + YIL013C_G1M9  (endoplasmic reticulum)

15526. YIL013C_ERNG_FLIII_NG_Rot2p_complex ER Glycan trimming III
   4 H2O + YIL013C_G1M9 => 4 D-glucose + YIL013C_M9  (endoplasmic reticulum)

15527. YIL013C_ERNG_FLIV_NG_Mns1p_complex ER demanosylation I
   4 H2O + YIL013C_M9 => 4 D-mannose + YIL013C_M8  (endoplasmic reticulum)

15528. YIL013C_M8_COPII_TransM_ERGL1B_sec_Sec12p_Sar1p_Sec23p_Sec24p_Bet1p_Bos1p_complex Pre budding complex forming for soluble proteins
   H2O + GTP + YIL013C_M8 => H+ + phosphate + GDP + YIL013C_M8_COP_coated  (endoplasmic reticulum)

15529. YIL013C M9 ERAD misfold sec Kar2p complex
   35 H2O + 35 ATP + YIL013C_M9 => 35 H+ + 35 phosphate + 35 ADP + YIL013C_M9_misf  (endoplasmic reticulum)

15530. YIL013C M9 ERAD2B
   YIL013C_M9_misf => YIL013C_M9_misf_G1  (endoplasmic reticulum)

15531. YIL013C_M9_ER demanosylation_s_ERAD3A_sec_Mns1p_complex
   4 H2O + YIL013C_M9_misf_G1 => 4 D-mannose + YIL013C_M9_misf_G2  (endoplasmic reticulum)

15532. YIL013C_M9_ERNG_FL_NG_Htm1p_Pdi1P complex ER demanosylation
   4 H2O + YIL013C_M9_misf_G2 => 4 D-mannose + YIL013C_M9_misf_G3  (endoplasmic reticulum)

15533. YIL013C M9 GPImisfoldII
   YIL013C_M9_misf_G3 => YIL013C_M9_misf_G4  (endoplasmic reticulum)

15534. YIL013C_M9_Survaliancecplx formation of misfoled protein_Yos9p_Hrd3p_Hrd1p_Usa1p_Der1p
   YIL013C_M9_misf_G4 => YIL013C_M9_misf_G5  (endoplasmic reticulum)

15535. YIL013C M9 cycle accumulation
   YIL013C_M9_misf => YIL013C_M9_misf2  (endoplasmic reticulum)

15536. YIL013C M9 cycle accumulation sec acc kar2p complex
   350 H2O + 350 ATP + YIL013C_M9_misf2 => 350 H+ + 350 phosphate + 350 ADP + YIL013C_M9_misfolding_acc  (endoplasmic reticulum)

15537. YIL020C folding into c
   YIL020C_peptide => YIL020C_folding  (cytoplasm)

15538. YIL020C Misfolding
   YIL020C_folding => YIL020C_misfolding  (cytoplasm)

15539. YIL020C Misfolding
   YIL020C_misfolding => YIL020C_subunit  (cytoplasm)

15540. r_YIL020C_subunit_degradation
   339 H2O + 339 ATP + YIL020C_subunit => 339 H+ + 339 phosphate + 17 L-glutamate + 3 L-methionine + 11 L-alanine + 10 L-glutamine + 339 ADP + 23 L-aspartate + 22 L-glycine + 10 L-arginine + 11 L-asparagine + 13 L-serine + 8 L-cysteine + 6 L-histidine + 12 L-isoleucine + 4 L-proline + 15 L-threonine + 7 L-tryptophan + 6 L-tyrosine + 30 L-leucine + 24 L-lysine + 11 L-phenylalanine + 19 L-valine  (cytoplasm)

15541. YIL023C signal peptide recognition
   YIL023C_peptide => YIL023C_translocate_1  (cytoplasm)

15542. YIL023C signal peptide recognition
   YIL023C_translocate_1 => YIL023C_translocate_2  (cytoplasm)

15543. Biding of YIL023C-SRPC-SRC to the translocator SEC61C SRCPC and SRC dissociation
   2 H2O + 2 GTP + YIL023C_translocate_2 => H+ + 2 phosphate + 2 GDP + YIL023C_translocate_3  (cytoplasm)

15544. Biding of YIL023C-SRPC-SRC to the translocator SEC61C alternative SRCPC and SRC dissociation
   2 H2O + 2 GTP + YIL023C_translocate_2 => H+ + 2 phosphate + 2 GDP + YIL023C_translocate_3  (cytoplasm)

15545. YIL023C_ERNG_NG_OSTC_complex ER N-glycosylation
   3 Glucose(3)Mannose(9)GlucoseNAc(2)-PP-dolichol + YIL023C => 3 dolichyl phosphate + YIL023C_G3M9  (endoplasmic reticulum)

15546. YIL023C_ERNG_FLI_NG_Cwh41p_complex ER Glycan trimming I
   3 H2O + YIL023C_G3M9 => 3 D-glucose + YIL023C_G2M9  (endoplasmic reticulum)

15547. YIL023C_ERNG_FLII_NG_Rot2p_complex ER Glycan trimming II
   3 H2O + YIL023C_G2M9 => 3 D-glucose + YIL023C_G1M9  (endoplasmic reticulum)

15548. YIL023C_ERNG_FLIII_NG_Rot2p_complex ER Glycan trimming III
   3 H2O + YIL023C_G1M9 => 3 D-glucose + YIL023C_M9  (endoplasmic reticulum)

15549. YIL023C_ERNG_FLIV_NG_Mns1p_complex ER demanosylation I
   3 H2O + YIL023C_M9 => 3 D-mannose + YIL023C_M8  (endoplasmic reticulum)

15550. YIL023C_M8_COPII_TransM_ERGL1B_sec_Sec12p_Sar1p_Sec23p_Sec24p_Bet1p_Bos1p_complex Pre budding complex forming for soluble proteins
   H2O + GTP + YIL023C_M8 => H+ + phosphate + GDP + YIL023C_M8_COP_coated  (endoplasmic reticulum)

15551. YIL023C M9 ERAD misfold sec Kar2p complex
   9 H2O + 9 ATP + YIL023C_M9 => 9 H+ + 9 phosphate + 9 ADP + YIL023C_M9_misf  (endoplasmic reticulum)

15552. YIL023C M9 ERAD2B
   YIL023C_M9_misf => YIL023C_M9_misf_G1  (endoplasmic reticulum)

15553. YIL023C_M9_ER demanosylation_s_ERAD3A_sec_Mns1p_complex
   3 H2O + YIL023C_M9_misf_G1 => 3 D-mannose + YIL023C_M9_misf_G2  (endoplasmic reticulum)

15554. YIL023C_M9_ERNG_FL_NG_Htm1p_Pdi1P complex ER demanosylation
   3 H2O + YIL023C_M9_misf_G2 => 3 D-mannose + YIL023C_M9_misf_G3  (endoplasmic reticulum)

15555. YIL023C M9 GPImisfoldII
   YIL023C_M9_misf_G3 => YIL023C_M9_misf_G4  (endoplasmic reticulum)

15556. YIL023C M9 sec Cue1p Ubc6p Ubc7p Hrd1p Hrd3p Der1p complex
   YIL023C_M9_misf_G4 => YIL023C_M9_misf_G5  (endoplasmic reticulum)

15557. YIL023C M9 ERADM2 sec Cue1p Ubc6p Ubc7p Doa10p complex
   YIL023C_M9_misf_G4 => YIL023C_M9_misf_G5  (endoplasmic reticulum)

15558. YIL023C M9 cycle accumulation
   YIL023C_M9_misf => YIL023C_M9_misf2  (endoplasmic reticulum)

15559. YIL023C M9 cycle accumulation sec acc kar2p complex
   90 H2O + 90 ATP + YIL023C_M9_misf2 => 90 H+ + 90 phosphate + 90 ADP + YIL023C_M9_misfolding_acc  (endoplasmic reticulum)

15560. YIL043C signal peptide recognition
   YIL043C_peptide => YIL043C_translocate_1  (cytoplasm)

15561. YIL043C signal peptide recognition
   YIL043C_translocate_1 => YIL043C_translocate_2  (cytoplasm)

15562. Biding of YIL043C-SRPC-SRC to the translocator SEC61C SRCPC and SRC dissociation
   2 H2O + 2 GTP + YIL043C_translocate_2 => H+ + 2 phosphate + 2 GDP + YIL043C_translocate_3  (cytoplasm)

15563. Biding of YIL043C-SRPC-SRC to the translocator SEC61C alternative SRCPC and SRC dissociation
   2 H2O + 2 GTP + YIL043C_translocate_2 => H+ + 2 phosphate + 2 GDP + YIL043C_translocate_3  (cytoplasm)

15564. YIL048W_Post_translation_PSTA_sec_RAC_complex
   YIL048W_peptide => YIL048W_translocate_1  (cytoplasm)

15565. YIL048W_Post_translation_PSTA_sec_Ssa1_Ydj1_Snl1_complex
   H2O + ATP + YIL048W_translocate_1 => H+ + phosphate + ADP + YIL048W_translocate_2  (cytoplasm)

15566. YIL048W_Post_translation_PSTA_sec_SEC61SEC63C_complex
   YIL048W_translocate_2 => YIL048W_translocate_3  (cytoplasm)

15567. YIL053W folding into c
   YIL053W_peptide => YIL053W_folding  (cytoplasm)

15568. YIL053W Misfolding
   YIL053W_folding => YIL053W_misfolding  (cytoplasm)

15569. YIL053W Misfolding
   YIL053W_misfolding => YIL053W_subunit  (cytoplasm)

15570. r_YIL053W_subunit_degradation
   325 H2O + 325 ATP + YIL053W_subunit => 325 H+ + 325 phosphate + 19 L-glutamate + 3 L-methionine + 26 L-alanine + 3 L-glutamine + 325 ADP + 21 L-aspartate + 17 L-glycine + 6 L-arginine + 9 L-asparagine + 8 L-serine + 3 L-cysteine + 6 L-histidine + 21 L-isoleucine + 15 L-proline + 10 L-threonine + 5 L-tryptophan + 9 L-tyrosine + 17 L-leucine + 26 L-lysine + 13 L-phenylalanine + 14 L-valine  (cytoplasm)

15571. YIL066C_Post_translation_PSTA_sec_RAC_complex
   YIL066C_peptide => YIL066C_translocate_1  (cytoplasm)

15572. YIL066C_Post_translation_PSTA_sec_Ssa1_Ydj1_Snl1_complex
   H2O + ATP + YIL066C_translocate_1 => H+ + phosphate + ADP + YIL066C_translocate_2  (cytoplasm)

15573. YIL066C_Post_translation_PSTA_sec_SEC61SEC63C_complex
   YIL066C_translocate_2 => YIL066C_translocate_3  (cytoplasm)

15574. YIL074C folding into c
   YIL074C_peptide => YIL074C_folding  (cytoplasm)

15575. YIL074C Misfolding
   YIL074C_folding => YIL074C_misfolding  (cytoplasm)

15576. YIL074C Misfolding
   YIL074C_misfolding => YIL074C_subunit  (cytoplasm)

15577. r_YIL074C_subunit_degradation
   609 H2O + 609 ATP + YIL074C_subunit => 609 H+ + 609 phosphate + 28 L-glutamate + 10 L-methionine + 38 L-alanine + 18 L-glutamine + 609 ADP + 22 L-aspartate + 30 L-glycine + 16 L-arginine + 27 L-asparagine + 47 L-serine + 4 L-cysteine + 12 L-histidine + 39 L-isoleucine + 17 L-proline + 26 L-threonine + 3 L-tryptophan + 14 L-tyrosine + 43 L-leucine + 27 L-lysine + 14 L-phenylalanine + 35 L-valine  (cytoplasm)

15578. YIL078W folding into c
   YIL078W_peptide => YIL078W_folding  (cytoplasm)

15579. YIL078W Misfolding
   YIL078W_folding => YIL078W_misfolding  (cytoplasm)

15580. YIL078W Misfolding
   YIL078W_misfolding => YIL078W_subunit  (cytoplasm)

15581. r_YIL078W_subunit_degradation
   954 H2O + 954 ATP + YIL078W_subunit => 954 H+ + 954 phosphate + 64 L-glutamate + 23 L-methionine + 39 L-alanine + 27 L-glutamine + 954 ADP + 44 L-aspartate + 47 L-glycine + 39 L-arginine + 32 L-asparagine + 47 L-serine + 12 L-cysteine + 19 L-histidine + 35 L-isoleucine + 28 L-proline + 30 L-threonine + 13 L-tryptophan + 24 L-tyrosine + 62 L-leucine + 65 L-lysine + 39 L-phenylalanine + 46 L-valine  (cytoplasm)

15582. YIL083C folding into c
   YIL083C_peptide => YIL083C_folding  (cytoplasm)

15583. YIL083C Misfolding
   YIL083C_folding => YIL083C_misfolding  (cytoplasm)

15584. YIL083C Misfolding
   YIL083C_misfolding => YIL083C_subunit  (cytoplasm)

15585. r_YIL083C_subunit_degradation
   474 H2O + 474 ATP + YIL083C_subunit => 474 H+ + 474 phosphate + 26 L-glutamate + 7 L-methionine + 20 L-alanine + 12 L-glutamine + 474 ADP + 18 L-aspartate + 14 L-glycine + 16 L-arginine + 22 L-asparagine + 25 L-serine + 2 L-cysteine + 10 L-histidine + 24 L-isoleucine + 18 L-proline + 26 L-threonine + 4 L-tryptophan + 14 L-tyrosine + 39 L-leucine + 30 L-lysine + 18 L-phenylalanine + 21 L-valine  (cytoplasm)

15586. YIL099W signal peptide recognition
   YIL099W_peptide => YIL099W_translocate_1  (cytoplasm)

15587. YIL099W signal peptide recognition
   YIL099W_translocate_1 => YIL099W_translocate_2  (cytoplasm)

15588. Biding of YIL099W-SRPC-SRC to the translocator SEC61C SRCPC and SRC dissociation
   2 H2O + 2 GTP + YIL099W_translocate_2 => H+ + 2 phosphate + 2 GDP + YIL099W_translocate_3  (cytoplasm)

15589. Biding of YIL099W-SRPC-SRC to the translocator SEC61C alternative SRCPC and SRC dissociation
   2 H2O + 2 GTP + YIL099W_translocate_2 => H+ + 2 phosphate + 2 GDP + YIL099W_translocate_3  (cytoplasm)

15590. YIL107C folding into c
   YIL107C_peptide => YIL107C_folding  (cytoplasm)

15591. YIL107C Misfolding
   YIL107C_folding => YIL107C_misfolding  (cytoplasm)

15592. YIL107C Misfolding
   YIL107C_misfolding => YIL107C_subunit  (cytoplasm)

15593. r_YIL107C_subunit_degradation
   1075 H2O + 1075 ATP + YIL107C_subunit => 1075 H+ + 1075 phosphate + 44 L-glutamate + 17 L-methionine + 41 L-alanine + 24 L-glutamine + 1075 ADP + 60 L-aspartate + 40 L-glycine + 49 L-arginine + 66 L-asparagine + 81 L-serine + 4 L-cysteine + 17 L-histidine + 48 L-isoleucine + 51 L-proline + 47 L-threonine + 6 L-tryptophan + 29 L-tyrosine + 72 L-leucine + 62 L-lysine + 30 L-phenylalanine + 40 L-valine  (cytoplasm)

15594. YIL116W folding into c
   YIL116W_peptide => YIL116W_folding  (cytoplasm)

15595. YIL116W Misfolding
   YIL116W_folding => YIL116W_misfolding  (cytoplasm)

15596. YIL116W Misfolding
   YIL116W_misfolding => YIL116W_subunit  (cytoplasm)

15597. r_YIL116W_subunit_degradation
   500 H2O + 500 ATP + YIL116W_subunit => 500 H+ + 500 phosphate + 23 L-glutamate + 10 L-methionine + 28 L-alanine + 9 L-glutamine + 500 ADP + 22 L-aspartate + 23 L-glycine + 14 L-arginine + 24 L-asparagine + 22 L-serine + 9 L-cysteine + 5 L-histidine + 22 L-isoleucine + 17 L-proline + 27 L-threonine + L-tryptophan + 18 L-tyrosine + 46 L-leucine + 28 L-lysine + 10 L-phenylalanine + 28 L-valine  (cytoplasm)

15598. YIL124W_Post_translation_PSTA_sec_RAC_complex
   YIL124W_peptide => YIL124W_translocate_1  (cytoplasm)

15599. YIL124W_Post_translation_PSTA_sec_Ssa1_Ydj1_Snl1_complex
   H2O + ATP + YIL124W_translocate_1 => H+ + phosphate + ADP + YIL124W_translocate_2  (cytoplasm)

15600. YIL124W_Post_translation_PSTA_sec_SEC61SEC63C_complex
   YIL124W_translocate_2 => YIL124W_translocate_3  (cytoplasm)

15601. YIL145C folding into c
   YIL145C_peptide => YIL145C_folding  (cytoplasm)

15602. YIL145C Misfolding
   YIL145C_folding => YIL145C_misfolding  (cytoplasm)

15603. YIL145C Misfolding
   YIL145C_misfolding => YIL145C_subunit  (cytoplasm)

15604. r_YIL145C_subunit_degradation
   401 H2O + 401 ATP + YIL145C_subunit => 401 H+ + 401 phosphate + 21 L-glutamate + 8 L-methionine + 15 L-alanine + 14 L-glutamine + 401 ADP + 19 L-aspartate + 13 L-glycine + 17 L-arginine + 15 L-asparagine + 20 L-serine + 4 L-cysteine + 5 L-histidine + 22 L-isoleucine + 16 L-proline + 19 L-threonine + 2 L-tryptophan + 9 L-tyrosine + 29 L-leucine + 15 L-lysine + 15 L-phenylalanine + 32 L-valine  (cytoplasm)

15605. YIL162W signal peptide recognition
   YIL162W_peptide => YIL162W_translocate_1  (cytoplasm)

15606. YIL162W signal peptide recognition
   YIL162W_translocate_1 => YIL162W_translocate_2  (cytoplasm)

15607. Biding of YIL162W-SRPC-SRC to the translocator SEC61C SRCPC and SRC dissociation
   2 H2O + 2 GTP + YIL162W_translocate_2 => H+ + 2 phosphate + 2 GDP + YIL162W_translocate_3  (cytoplasm)

15608. Biding of YIL162W-SRPC-SRC to the translocator SEC61C alternative SRCPC and SRC dissociation
   2 H2O + 2 GTP + YIL162W_translocate_2 => H+ + 2 phosphate + 2 GDP + YIL162W_translocate_3  (cytoplasm)

15609. YIL162W_ERNG_NG_OSTC_complex ER N-glycosylation
   13 Glucose(3)Mannose(9)GlucoseNAc(2)-PP-dolichol + YIL162W => 13 dolichyl phosphate + YIL162W_G3M9  (endoplasmic reticulum)

15610. YIL162W_ERNG_FLI_NG_Cwh41p_complex ER Glycan trimming I
   13 H2O + YIL162W_G3M9 => 13 D-glucose + YIL162W_G2M9  (endoplasmic reticulum)

15611. YIL162W_ERNG_FLII_NG_Rot2p_complex ER Glycan trimming II
   13 H2O + YIL162W_G2M9 => 13 D-glucose + YIL162W_G1M9  (endoplasmic reticulum)

15612. YIL162W_ERNG_FLIII_NG_Rot2p_complex ER Glycan trimming III
   13 H2O + YIL162W_G1M9 => 13 D-glucose + YIL162W_M9  (endoplasmic reticulum)

15613. YIL162W_ERNG_FLIV_NG_Mns1p_complex ER demanosylation I
   13 H2O + YIL162W_M9 => 13 D-mannose + YIL162W_M8  (endoplasmic reticulum)

15614. YIL162W_M8_s_COPII_normal_ERGL1A_sec_Sec12p_Sar1p_Sec23p_Sec24p_Erv29p_Bet1p_Bos1p_complex Pre budding complex forming for soluble proteins
   H2O + GTP + YIL162W_M8 => H+ + phosphate + GDP + YIL162W_M8_COP_coated  (endoplasmic reticulum)

15615. YIL162W M9 ERAD misfold sec Kar2p complex
   13 H2O + 13 ATP + YIL162W_M9 => 13 H+ + 13 phosphate + 13 ADP + YIL162W_M9_misf  (endoplasmic reticulum)

15616. YIL162W M9 ERAD2B
   YIL162W_M9_misf => YIL162W_M9_misf_G1  (endoplasmic reticulum)

15617. YIL162W_M9_ER demanosylation_s_ERAD3A_sec_Mns1p_complex
   13 H2O + YIL162W_M9_misf_G1 => 13 D-mannose + YIL162W_M9_misf_G2  (endoplasmic reticulum)

15618. YIL162W_M9_ERNG_FL_NG_Htm1p_Pdi1P complex ER demanosylation
   13 H2O + YIL162W_M9_misf_G2 => 13 D-mannose + YIL162W_M9_misf_G3  (endoplasmic reticulum)

15619. YIL162W M9 GPImisfoldII
   YIL162W_M9_misf_G3 => YIL162W_M9_misf_G4  (endoplasmic reticulum)

15620. YIL162W_M9_Survaliancecplx formation of misfoled protein_Yos9p_Hrd3p_Hrd1p_Usa1p_Der1p
   YIL162W_M9_misf_G4 => YIL162W_M9_misf_G5  (endoplasmic reticulum)

15621. YIL162W M9 cycle accumulation
   YIL162W_M9_misf => YIL162W_M9_misf2  (endoplasmic reticulum)

15622. YIL162W M9 cycle accumulation sec acc kar2p complex
   130 H2O + 130 ATP + YIL162W_M9_misf2 => 130 H+ + 130 phosphate + 130 ADP + YIL162W_M9_misfolding_acc  (endoplasmic reticulum)

15623. YIL172C folding into c
   YIL172C_peptide => YIL172C_folding  (cytoplasm)

15624. YIL172C Misfolding
   YIL172C_folding => YIL172C_misfolding  (cytoplasm)

15625. YIL172C Misfolding
   YIL172C_misfolding => YIL172C_subunit  (cytoplasm)

15626. r_YIL172C_subunit_degradation
   765 H2O + 765 ATP + YIL172C_subunit => 765 H+ + 765 phosphate + 50 L-glutamate + 11 L-methionine + 29 L-alanine + 11 L-glutamine + 765 ADP + 42 L-aspartate + 33 L-glycine + 30 L-arginine + 36 L-asparagine + 50 L-serine + 5 L-cysteine + 14 L-histidine + 34 L-isoleucine + 30 L-proline + 29 L-threonine + 20 L-tryptophan + 27 L-tyrosine + 38 L-leucine + 44 L-lysine + 36 L-phenylalanine + 21 L-valine  (cytoplasm)

15627. YIR027C folding into c
   YIR027C_peptide => YIR027C_folding  (cytoplasm)

15628. YIR027C Misfolding
   YIR027C_folding => YIR027C_misfolding  (cytoplasm)

15629. YIR027C Misfolding
   YIR027C_misfolding => YIR027C_subunit  (cytoplasm)

15630. r_YIR027C_subunit_degradation
   598 H2O + 598 ATP + YIR027C_subunit => 598 H+ + 598 phosphate + 30 L-glutamate + 11 L-methionine + 29 L-alanine + 14 L-glutamine + 598 ADP + 21 L-aspartate + 38 L-glycine + 15 L-arginine + 19 L-asparagine + 33 L-serine + 11 L-cysteine + 15 L-histidine + 30 L-isoleucine + 29 L-proline + 33 L-threonine + 6 L-tryptophan + 10 L-tyrosine + 41 L-leucine + 23 L-lysine + 16 L-phenylalanine + 37 L-valine  (cytoplasm)

15631. YIR028W_Post_translation_PSTA_sec_RAC_complex
   YIR028W_peptide => YIR028W_translocate_1  (cytoplasm)

15632. YIR028W_Post_translation_PSTA_sec_Ssa1_Ydj1_Snl1_complex
   H2O + ATP + YIR028W_translocate_1 => H+ + phosphate + ADP + YIR028W_translocate_2  (cytoplasm)

15633. YIR028W_Post_translation_PSTA_sec_SEC61SEC63C_complex
   YIR028W_translocate_2 => YIR028W_translocate_3  (cytoplasm)

15634. YIR029W folding into c
   YIR029W_peptide => YIR029W_folding  (cytoplasm)

15635. YIR029W Misfolding
   YIR029W_folding => YIR029W_misfolding  (cytoplasm)

15636. YIR029W Misfolding
   YIR029W_misfolding => YIR029W_subunit  (cytoplasm)

15637. r_YIR029W_subunit_degradation
   445 H2O + 445 ATP + YIR029W_subunit => 445 H+ + 445 phosphate + 29 L-glutamate + 6 L-methionine + 19 L-alanine + 7 L-glutamine + 445 ADP + 21 L-aspartate + 33 L-glycine + 20 L-arginine + 11 L-asparagine + 23 L-serine + 3 L-cysteine + 13 L-histidine + 28 L-isoleucine + 13 L-proline + 15 L-threonine + 9 L-tryptophan + 9 L-tyrosine + 18 L-leucine + 22 L-lysine + 18 L-phenylalanine + 27 L-valine  (cytoplasm)

15638. YIR031C folding into c
   YIR031C_peptide => YIR031C_folding  (cytoplasm)

15639. YIR031C Misfolding
   YIR031C_folding => YIR031C_misfolding  (cytoplasm)

15640. YIR031C Misfolding
   YIR031C_misfolding => YIR031C_subunit  (cytoplasm)

15641. r_YIR031C_subunit_degradation
   720 H2O + 720 ATP + YIR031C_subunit => 720 H+ + 720 phosphate + 33 L-glutamate + 19 L-methionine + 40 L-alanine + 17 L-glutamine + 720 ADP + 36 L-aspartate + 27 L-glycine + 27 L-arginine + 30 L-asparagine + 30 L-serine + 6 L-cysteine + 15 L-histidine + 40 L-isoleucine + 31 L-proline + 37 L-threonine + 8 L-tryptophan + 19 L-tyrosine + 52 L-leucine + 34 L-lysine + 22 L-phenylalanine + 32 L-valine  (cytoplasm)

15642. YIR032C folding into c
   YIR032C_peptide => YIR032C_folding  (cytoplasm)

15643. YIR032C Misfolding
   YIR032C_folding => YIR032C_misfolding  (cytoplasm)

15644. YIR032C Misfolding
   YIR032C_misfolding => YIR032C_subunit  (cytoplasm)

15645. r_YIR032C_subunit_degradation
   253 H2O + 253 ATP + YIR032C_subunit => 253 H+ + 253 phosphate + 17 L-glutamate + 5 L-methionine + 10 L-alanine + 9 L-glutamine + 253 ADP + 8 L-aspartate + 11 L-glycine + 6 L-arginine + 9 L-asparagine + 15 L-serine + 5 L-cysteine + 6 L-histidine + 12 L-isoleucine + 10 L-proline + 14 L-threonine + 2 L-tryptophan + 5 L-tyrosine + 16 L-leucine + 11 L-lysine + 7 L-phenylalanine + 18 L-valine  (cytoplasm)

15646. YIR034C folding into c
   YIR034C_peptide => YIR034C_folding  (cytoplasm)

15647. YIR034C Misfolding
   YIR034C_folding => YIR034C_misfolding  (cytoplasm)

15648. YIR034C Misfolding
   YIR034C_misfolding => YIR034C_subunit  (cytoplasm)

15649. r_YIR034C_subunit_degradation
   484 H2O + 484 ATP + YIR034C_subunit => 484 H+ + 484 phosphate + 18 L-glutamate + 5 L-methionine + 37 L-alanine + 9 L-glutamine + 484 ADP + 22 L-aspartate + 21 L-glycine + 22 L-arginine + 14 L-asparagine + 17 L-serine + 4 L-cysteine + 11 L-histidine + 25 L-isoleucine + 28 L-proline + 25 L-threonine + 5 L-tryptophan + 9 L-tyrosine + 35 L-leucine + 26 L-lysine + 17 L-phenylalanine + 24 L-valine  (cytoplasm)

15650. YIR036C folding into c
   YIR036C_peptide => YIR036C_folding  (cytoplasm)

15651. YIR036C Misfolding
   YIR036C_folding => YIR036C_misfolding  (cytoplasm)

15652. YIR036C Misfolding
   YIR036C_misfolding => YIR036C_subunit  (cytoplasm)

15653. r_YIR036C_subunit_degradation
   341 H2O + 341 ATP + YIR036C_subunit => 341 H+ + 341 phosphate + 16 L-glutamate + 7 L-methionine + 20 L-alanine + 13 L-glutamine + 341 ADP + 15 L-aspartate + 21 L-glycine + 13 L-arginine + 8 L-asparagine + 21 L-serine + 4 L-cysteine + 3 L-histidine + 16 L-isoleucine + 12 L-proline + 9 L-threonine + 2 L-tryptophan + 8 L-tyrosine + 27 L-leucine + 16 L-lysine + 8 L-phenylalanine + 25 L-valine  (cytoplasm)

15654. YIR037W_Post_translation_PSTA_sec_RAC_complex
   YIR037W_peptide => YIR037W_translocate_1  (cytoplasm)

15655. YIR037W_Post_translation_PSTA_sec_Ssa1_Ydj1_Snl1_complex
   H2O + ATP + YIR037W_translocate_1 => H+ + phosphate + ADP + YIR037W_translocate_2  (cytoplasm)

15656. YIR037W_Post_translation_PSTA_sec_SEC61SEC63C_complex
   YIR037W_translocate_2 => YIR037W_translocate_3  (cytoplasm)

15657. YIR038C_Post_translation_PSTA_sec_RAC_complex
   YIR038C_peptide => YIR038C_translocate_1  (cytoplasm)

15658. YIR038C_Post_translation_PSTA_sec_Ssa1_Ydj1_Snl1_complex
   H2O + ATP + YIR038C_translocate_1 => H+ + phosphate + ADP + YIR038C_translocate_2  (cytoplasm)

15659. YIR038C_Post_translation_PSTA_sec_SEC61SEC63C_complex
   YIR038C_translocate_2 => YIR038C_translocate_3  (cytoplasm)

15660. YJL005W folding into c
   YJL005W_peptide => YJL005W_folding  (cytoplasm)

15661. YJL005W Misfolding
   YJL005W_folding => YJL005W_misfolding  (cytoplasm)

15662. YJL005W Misfolding
   YJL005W_misfolding => YJL005W_subunit  (cytoplasm)

15663. r_YJL005W_subunit_degradation
   2633 H2O + 2633 ATP + YJL005W_subunit => 2633 H+ + 2633 phosphate + 118 L-glutamate + 52 L-methionine + 94 L-alanine + 63 L-glutamine + 2633 ADP + 125 L-aspartate + 82 L-glycine + 102 L-arginine + 155 L-asparagine + 241 L-serine + 20 L-cysteine + 55 L-histidine + 112 L-isoleucine + 87 L-proline + 133 L-threonine + 12 L-tryptophan + 55 L-tyrosine + 211 L-leucine + 135 L-lysine + 74 L-phenylalanine + 101 L-valine  (cytoplasm)